One subsystem of . (ModelSEED/MicrobiomeNotebooks), a genome-scale metabolic model of Odoribacter splanchnicus DSM 20712: 8 reactions and 7 genes.
The model file names no subsystems; reactions are grouped by the subsystem or pathway that their identifiers have in BiGG, VMH, KEGG or MetaCyc, so a group may be only a fragment of its pathway.

- H2O + (R)-S-Lactoylglutathione -> GSH + H+ + D-Lactate in the cytosol. (R)-S-Lactoylglutathione hydrolase (EC 3.1.2.6), encoded by GBBCGM_15360.
- (R)-S-Lactoylglutathione <-> GSH + 2-Oxopropanal in the cytosol. (R)-S-Lactoylglutathione methylglyoxal-lyase (isomerizing) (EC 4.4.1.5), encoded by GBBCGM_15020 or GBBCGM_06215.
- NAD + D-Lactate <-> NADH + Pyruvate + H+ in the cytosol. (R)-Lactate:NAD+ oxidoreductase (EC 1.1.1.28), encoded by GBBCGM_02850.
- ATP + Phosphate + Pyruvate -> PPi + AMP + Phosphoenolpyruvate + 2 H+ in the cytosol. ATP:pyruvate,phosphate phosphotransferase (EC 2.7.9.1), encoded by GBBCGM_03235 or GBBCGM_18665.
- H2O + CO2 + Phosphoenolpyruvate -> Phosphate + Oxaloacetate + H+ in the cytosol. phosphate:oxaloacetate carboxy-lyase (adding phosphate;phosphoenolpyruvate-forming) (EC 4.1.1.31), no gene assigned.
- CoA + Pyruvate -> Acetyl-CoA + Formate in the cytosol. Acetyl-CoA:formate C-acetyltransferase (EC 2.3.1.54), encoded by GBBCGM_18700.
- D-Lactate -> L-Lactate in the cytosol. lactate racemase (EC 5.1.2.1), no gene assigned.
- 2 Cytochrome c3+ + D-Lactate -> 2 Cytochrome c2+ + Pyruvate + 2 H+ in the cytosol. (R)-Lactate:ferricytochrome-c 2-oxidoreductase (EC 1.1.2.4), no gene assigned.

Subsystem: Pyruvate metabolism